One subsystem of TBepi3256 (celawson87/reverseEcology), a genome-scale metabolic model of an organism or community that the file does not name: 8 reactions and 5 genes.
The model file names no subsystems; reactions are grouped by the subsystem or pathway that their identifiers have in BiGG, VMH, KEGG or MetaCyc, so a group may be only a fragment of its pathway.

1. 5-amino-6-(5-phosphoribitylamino)uracil:NADP+ 1'-oxidoreductase, EC 1.1.1.193
   NADP + 5-Amino-6--5-phosphoribitylaminouracil <-> NADPH + H+ + 5-Amino-6--5-phosphoribosylaminouracil  (cytosol)
   Genes: TBepi3256_CDS_695

2. GTP 7,8-8,9-dihydrolase (pyrophosphate-forming), EC 3.5.4.25
   3 H2O + GTP -> PPi + Formate + H+ + 2,5-Diamino-6-(5'-phosphoribosylamino)-4-pyrimidineone  (cytosol)
   Genes: TBepi3256_CDS_696

3. 2,5-Diamino-6-hydroxy-4-(5-phosphoribosylamino)-pyrimidine, EC 3.5.4.26
   H2O + H+ + 2,5-Diamino-6-(5'-phosphoribosylamino)-4-pyrimidineone -> NH3 + 5-Amino-6--5-phosphoribosylaminouracil  (cytosol)
   Genes: TBepi3256_CDS_695 and TBepi3256_CDS_695

4. 3,4-Dihydroxy-2-butanone 4-phosphate synthase, EC 4.1.99.12
   D-Ribulose5-phosphate -> Formate + H+ + 3-4-dihydroxy-2-butanone4-phosphate  (cytosol)
   Genes: TBepi3256_CDS_696 and TBepi3256_CDS_696

5. 6,7-Dimethyl-8-(1-D-ribityl)lumazine:6,7-dimethyl-8-(1-D-ribityl), EC 2.5.1.78
   4--1-D-Ribitylamino-5-aminouracil + 3-4-dihydroxy-2-butanone4-phosphate <-> 2 H2O + Phosphate + H+ + 6-7-Dimethyl-8--1-D-ribityllumazine  (cytosol)
   Genes: TBepi3256_CDS_697

6. 6,7-Dimethyl-8-(1-D-ribityl)lumazine:6,7-dimethyl-8-(1-D-ribityl), EC 2.5.1.9
   2 6-7-Dimethyl-8--1-D-ribityllumazine -> Riboflavin + 4--1-D-Ribitylamino-5-aminouracil  (cytosol)
   Genes: TBepi3256_CDS_240

7. ATP:riboflavin 5'-phosphotransferase, EC 2.7.1.26
   ATP + Riboflavin <-> ADP + FMN  (cytosol)
   Genes: TBepi3256_CDS_646 and TBepi3256_CDS_646

8. ATP:FMN adenylyltransferase, EC 2.7.7.2
   ATP + FMN -> PPi + FAD  (cytosol)
   Genes: TBepi3256_CDS_646 and TBepi3256_CDS_646

Genes: TBepi3256_CDS_240, TBepi3256_CDS_695, TBepi3256_CDS_646, TBepi3256_CDS_696, TBepi3256_CDS_697

Subsystem: Riboflavin metabolism